One subsystem of Kavšček2015 - Genome-scale metabolic model of Yarrowia lipolytica (iMK735) (27410/group-assingment-team-10), a genome-scale metabolic model of Yarrowia lipolytica CLIB122: 3 reactions and 3 genes.

reaction | equation | compartment | EC | gene rule | PMID
D arabinose 1 dehydrogenase NAD | D Arabinose + NAD+ => D Arabinono 1 4 lactone + H + Nicotinamide adenine dinucleotide reduced | cytosol | 1.1.1.116 | YALI0F30811g | -
D arabinose 1 dehydrogenase NADP | D Arabinose + NADP+ => D Arabinono 1 4 lactone + H + Nicotinamide adenine dinucleotide phosphate reduced | cytosol | 1.1.1.117 | YALI0A15906g | -
arabinose reductase | L Arabinose + H + Nicotinamide adenine dinucleotide phosphate reduced => L Arabinitol + NADP+ | cytosol | 1.1.1.21 | YALI0D07634g | -

Subsystem: Arabinose Metabolism